Glutamate metabolism in Alistipes putredinis DSM 17216
Subsystem of AGORA 1.03 Alistipes putredinis DSM 17216, a genome-scale metabolic model of Alistipes putredinis DSM 17216. It holds 8 reactions and 6 genes.

reaction | equation | compartment | EC | gene rule | PMID
GLUR: glutamate racemase | D-Glutamate <=> L-glutamate(1-) | cytosol | 5.1.1.3 | g.1522.peg.941 | -
GLNS: Glutamine Synthetase | ATP + L-glutamate(1-) + Ammonium => ADP + L-glutamine + H+ + phosphate | cytosol | 6.3.1.2 | g.1522.peg.1659 | -
GLUN: glutaminase | L-glutamine + H2O => L-glutamate(1-) + Ammonium | cytosol | 1.4.1.13, 1.4.7.1, 3.5.1.2 | 445970.5.peg.1344 | -
GLUDC: Glutamate Decarboxylase | L-glutamate(1-) + H+ => 4-Aminobutanoate + CO2 | cytosol | 4.1.1.15 | g.1522.peg.1905 | -
GLUDxi: glutamate dehydrogenase (NAD) | L-glutamate(1-) + H2O + NAD+ => 2-Oxoglutarate + H+ + NADH + Ammonium | cytosol | 1.4.1.2, 1.4.1.3, 1.4.1.4 | g.1522.peg.1831 | -
GLUDy: glutamate dehydrogenase (NADP) | L-glutamate(1-) + H2O + NADP+ <=> 2-Oxoglutarate + H+ + NADPH + Ammonium | cytosol | 1.4.1.13, 1.4.1.3, 1.4.1.4 | g.1522.peg.1831 | -
GLUOX: L-Glutamate:NADP+ oxidoreductase (transaminating) | 2 L-glutamate(1-) + NADP+ <=> 2-Oxoglutarate + L-glutamine + H+ + NADPH | cytosol | - | unknown gene and g.1522.peg.2096 | -
GLUSy: glutamate synthase (NADPH) | 2-Oxoglutarate + L-glutamine + H+ + NADPH => 2 L-glutamate(1-) + NADP+ | cytosol | 1.4.1.13 | g.1522.peg.2096 | -